Lactobacillus paracasei subsp. paracasei Lpp46 (Tjmoutinho/Lactobacillus): Pyrimidine metabolism
Organism: Lacticaseibacillus paracasei subsp. paracasei Lpp46
45 reactions and 37 genes.
The model file names no subsystems; reactions are grouped by the subsystem or pathway that their identifiers have in BiGG, VMH, KEGG or MetaCyc, so a group may be only a fragment of its pathway.

- ATP + CMP + H+ ⇌ ADP + CDP in the cytosol. ATP:CMP phosphotransferase (EC 2.7.4.14, 2.7.4.25), encoded by 1256222_._3_._peg_._1003.
- CDP + trdrd → H2O + dCDP + trdox in the cytosol. 2'-Deoxycytidine diphosphate:oxidized-thioredoxin 2'-oxidoreductase (EC 1.17.4.1), encoded by 1256222_._3_._peg_._1098 and 1256222_._3_._peg_._1099 and 1256222_._3_._peg_._824.
- ATP + dCDP ⇌ ADP + dCTP in the cytosol. ATP:dCDP phosphotransferase (EC 2.7.4.6), encoded by 1256222_._3_._peg_._815.
- 2 H2O + dCTP ⇌ PPi + NH3 + H+ + dUMP in the cytosol. dCTP aminohydrolase (dUMP-forming) (EC 3.5.4.30), encoded by 1256222_._3_._peg_._1139.
- ATP + Deoxyuridine ⇌ ADP + H+ + dUMP in the cytosol. ATP:deoxyuridine 5'-phosphotransferase (EC 2.7.1.21), encoded by 1256222_._3_._peg_._1901.
- ATP + H+ + dUMP ⇌ ADP + dUDP in the cytosol. ATP:dUMP phosphotransferase (EC 2.7.4.4, 2.7.4.9), encoded by 1256222_._3_._peg_._1249.
- ATP + dUDP ⇌ ADP + dUTP in the cytosol. ATP:dUDP phosphotransferase (EC 2.7.4.6), encoded by 1256222_._3_._peg_._815.
- H2O + dUTP → PPi + 2 H+ + dUMP in the cytosol. dUTP nucleotidohydrolase (EC 3.6.1.19, 3.6.1.23), encoded by 1256222_._3_._peg_._1579 or 1256222_._3_._peg_._2210.
- 5-10-Methylenetetrahydrofolate + dUMP → dTMP + Dihydrofolate in the cytosol. 5,10-Methylenetetrahydrofolate:dUMP C-methyltransferase (EC 2.1.1.45), encoded by 1256222_._3_._peg_._1012.
- ATP + Thymidine ⇌ ADP + H+ + dTMP in the cytosol. ATP:thymidine 5'-phosphotransferase (EC 2.7.1.21), encoded by 1256222_._3_._peg_._1901.
- ATP + H+ + dTMP ⇌ ADP + dTDP in the cytosol. ATP:dTMP phosphotransferase (EC 2.7.4.12, 2.7.4.13, 2.7.4.9), encoded by 1256222_._3_._peg_._2087.
- ATP + dTDP ⇌ ADP + TTP in the cytosol. ATP:dTDP phosphotransferase (EC 2.7.4.6), encoded by 1256222_._3_._peg_._815.
- ATP + H+ + dCMP ⇌ ADP + dCDP in the cytosol. ATP:dCMP phosphotransferase (EC 2.7.4.14, 2.7.4.25), encoded by 1256222_._3_._peg_._1003.
- NADPH + H+ + trdox ⇌ NADP + trdrd in the cytosol. NADPH:oxidized-thioredoxin oxidoreductase (EC 1.6.4.5, 1.8.1.9), encoded by 1256222_._3_._peg_._3 or 1256222_._3_._peg_._689.
- CTP + trdrd → H2O + dCTP + trdox in the cytosol. 2'-Deoxyuridine 5'-triphosphate:oxydized-thioredoxin 2'-oxidoreductase (EC 1.17.4.2), encoded by 1256222_._3_._peg_._232.
- UTP + trdrd → H2O + dUTP + trdox in the cytosol. 2'-Deoxyuridine 5'-triphosphate:oxydized-thioredoxin 2'-oxidoreductase (EC 1.17.4.2), encoded by 1256222_._3_._peg_._232.
- UDP + trdrd → H2O + dUDP + trdox in the cytosol. 2'-Deoxyuridine 5'-diphosphate:oxidized-thioredoxin 2'-oxidoreductase (EC 1.17.4.1), encoded by 1256222_._3_._peg_._1098 and 1256222_._3_._peg_._1099 and 1256222_._3_._peg_._824.
- ATP + CDP ⇌ ADP + CTP in the cytosol. ATP:CDP phosphotransferase (EC 2.7.4.6), encoded by 1256222_._3_._peg_._815.
- ATP + NH3 + UTP ⇌ ADP + Phosphate + CTP + 2 H+ in the cytosol. UTP:ammonia ligase(ADP-forming) (EC 6.3.4.2), encoded by 1256222_._3_._peg_._2289 or 1256222_._3_._peg_._1699.
- H2O + H+ + dCMP → NH3 + dUMP in the cytosol. dCMP aminohydrolase (EC 3.5.4.12), encoded by 1256222_._3_._peg_._1111.
- H2O + S-Dihydroorotate ⇌ H+ + N-Carbamoyl-L-aspartate in the cytosol. (S)-Dihydroorotate amidohydrolase (EC 3.5.2.3), encoded by 1256222_._3_._peg_._1083.
- ITP + Cytidine ⇌ CMP + H+ + IDP in the cytosol. ITP:cytidine 5'-phosphotransferase (EC 2.7.1.48), encoded by 1256222_._3_._peg_._1003.
- ITP + Uridine ⇌ H+ + IDP + UMP in the cytosol. ITP:uridine 5'-phosphotransferase (EC 2.7.1.48), encoded by 1256222_._3_._peg_._1289.
- GTP + Uridine ⇌ GDP + H+ + UMP in the cytosol. GTP:uridine 5'-phosphotransferase (EC 2.7.1.48), encoded by 1256222_._3_._peg_._1289.
- ATP + H+ + UMP ⇌ ADP + UDP in the cytosol. ATP:UMP phosphotransferase (EC 2.7.4.14, 2.7.4.22, 2.7.4.4), encoded by 1256222_._3_._peg_._1535 or 1256222_._3_._peg_._1249.
- ATP + Uridine ⇌ ADP + H+ + UMP in the cytosol. ATP:uridine 5'-phosphotransferase (EC 2.7.1.48), encoded by 1256222_._3_._peg_._1289.
- GTP + Cytidine ⇌ GDP + CMP + H+ in the cytosol. GTP:cytidine 5'-phosphotransferase (EC 2.7.1.-, 2.7.1.48), encoded by 1256222_._3_._peg_._1289.
- H2O + 2',3'-Cyclic CMP → H+ + 3'-CMP in the cytosol. 2',3'-Cyclic CMP 3'-nucleotidohydrolase (EC 3.1.4.16), encoded by 1256222_._3_._peg_._985.
- H2O + 2',3'-Cyclic UMP → H+ + 3'-UMP in the cytosol. 2',3'-Cyclic UMP 3'-nucleotidohydrolase (EC 3.1.4.16), encoded by 1256222_._3_._peg_._985.
- H2O + 2 ATP + L-Glutamine + H2CO3 → 2 ADP + Phosphate + L-Glutamate + 2 H+ + Carbamoylphosphate in the cytosol. hydrogen-carbonate:L-glutamine amido-ligase (ADP-forming, carbamate-phosphorylating) (EC 6.3.5.5), encoded by 1256222_._3_._peg_._1081 and 1256222_._3_._peg_._1082.
- L-Aspartate + Carbamoylphosphate → Phosphate + H+ + N-Carbamoyl-L-aspartate in the cytosol. Carbamoyl-phosphate:L-aspartate carbamoyltransferase (EC 2.1.3.2), encoded by 1256222_._3_._peg_._1084.
- ATP + Cytidine ⇌ ADP + CMP + H+ in the cytosol. ATP:cytidine 5'-phosphotransferase (EC 2.7.1.-, 2.7.1.213, 2.7.1.48), encoded by 1256222_._3_._peg_._1289.
- H2O + H+ + Deoxycytidine → NH3 + Deoxyuridine in the cytosol. Deoxycytidine aminohydrolase (EC 3.5.4.14, 3.5.4.5), encoded by 1256222_._3_._peg_._1139 or 1256222_._3_._peg_._1259.
- Phosphate + Deoxyuridine ⇌ Uracil + deoxyribose-1-phosphate in the cytosol. deoxyuridine:orthophosphate 2-deoxy-D-ribosyltransferase (EC 2.4.2.1, 2.4.2.23, 2.4.2.3), encoded by 1256222_._3_._peg_._2565 or 1256222_._3_._peg_._2032.
- Uracil + ribose-5-phosphate → H2O + Pseudouridine 5'-phosphate in the cytosol. uracil hydro-lyase (adding D-ribose 5-phosphate;pseudouridine-5'-phosphate-forming) (EC 3.2.-.-, 4.2.1.70), encoded by 1256222_._3_._peg_._1087 and 1256222_._3_._peg_._2229 and 1256222_._3_._peg_._997.
- Uracil + PRPP → PPi + H+ + UMP in the cytosol. UMP:diphosphate phospho-alpha-D-ribosyltransferase (EC 2.4.2.9), encoded by 1256222_._3_._peg_._1086 and 1256222_._3_._peg_._1906.
- Phosphate + Uridine ⇌ Uracil + Ribose 1-phosphate in the cytosol. Uridine:phosphate alpha-D-ribosyltransferase (EC 2.4.2.2, 2.4.2.3), encoded by 1256222_._3_._peg_._2032.
- Phosphate + Cytidine ⇌ Cytosine + Ribose 1-phosphate in the cytosol. Cytidine:orthophosphate alpha-D-ribosyltransferase (EC 2.4.2.2), encoded by 1256222_._3_._peg_._2032.
- O2 + S-Dihydroorotate → H2O2 + Orotate in the cytosol. (S)-dihydroorotate:fumarate oxidoreductase (EC 1.3.3.1, 1.3.98.1), encoded by 1256222_._3_._peg_._1351.
- PRPP + Orotate → PPi + H+ + Orotidylic acid in the cytosol. Orotidine-5'-phosphate:diphosphate phospho-alpha-D-ribosyl-transferase (EC 2.4.2.10), encoded by 1256222_._3_._peg_._1078 or 1256222_._3_._peg_._1369.
- H+ + Orotidylic acid → CO2 + UMP in the cytosol. orotidine-5'-phosphate carboxy-lyase (UMP-forming) (EC 4.1.1.23), encoded by 1256222_._3_._peg_._1079.
- H2O + H+ + Cytidine → NH3 + Uridine in the cytosol. Cytidine aminohydrolase (EC 3.5.4.5), encoded by 1256222_._3_._peg_._1139 or 1256222_._3_._peg_._1259.
- ATP + UDP ⇌ ADP + UTP in the cytosol. ATP:UDP phosphotransferase (EC 2.7.4.6), encoded by 1256222_._3_._peg_._815.
- H2O + ATP + L-Glutamine + UTP → ADP + Phosphate + L-Glutamate + CTP + 2 H+ in the cytosol. UTP:L-glutamine amido-ligase (ADP-forming) (EC 6.3.4.2), encoded by 1256222_._3_._peg_._2289 or 1256222_._3_._peg_._1699.
- UTP + Cytidine ⇌ UDP + CMP + H+ in the cytosol. UTP:cytidine 5'-phosphotransferase (EC 2.7.1.48), encoded by 1256222_._3_._peg_._1289.